Starch and sucrose metabolism in Escherichia coli SE15
Subsystem of AGORA2 Escherichia coli SE15, a genome-scale metabolic model of Escherichia coli SE15, version 2.01. It holds 20 reactions and 14 genes.

reaction | equation | compartment | EC | gene rule | PMID
AMALT1: Amylomaltase (maltotriose) | Maltose + maltotriose -> D-glucose + Maltotetraose | cytosol | 2.4.1.25 | ECSF_RS17255 | -
MLTP4: Maltose phosphorylase | Maltose + phosphate <-> beta D-Glucose 1-phosphate + D-glucose | cytosol | 2.4.1.8 | ECSF_RS06895 and ECSF_RS06895 | -
TREGLUDR2: alpha,alpha-Trehalose:orthophosphate beta-D-glucosyltransferase | phosphate + Trehalose <-> beta D-Glucose 1-phosphate + D-glucose | cytosol | 2.4.1.64 | ECSF_RS06895 and ECSF_RS06895 | -
AMALT2: Amylomaltase (maltotetraose) | Maltose + Maltotetraose -> D-glucose + maltopentaose | cytosol | 2.4.1.25 | ECSF_RS17255 | -
AMALT3: Amylomaltase (maltopentaose) | Maltose + maltopentaose -> D-glucose + Maltohexaose | cytosol | 2.4.1.25 | ECSF_RS17255 | -
AMALT4: Amylomaltase (maltohexaose) | Maltose + Maltohexaose -> D-glucose + maltoheptaose | cytosol | 2.4.1.25 | ECSF_RS17255 | -
MLTP3: Maltodextrin phosphorylase (maltoheptaose) | maltoheptaose + phosphate <-> D-Glucose 1-phosphate + Maltohexaose | cytosol | 2.4.1.1 | ECSF_RS17260 | -
MLTP1: Maltodextrin phosphorylase (maltopentaose) | maltopentaose + phosphate <-> D-Glucose 1-phosphate + Maltotetraose | cytosol | 2.4.1.1 | ECSF_RS17260 | -
MLTP2: Maltodextrin phosphorylase (maltohexaose) | Maltohexaose + phosphate <-> D-Glucose 1-phosphate + maltopentaose | cytosol | 2.4.1.1 | ECSF_RS17260 | -
BGLAr: 1,4-beta-D-Glucan glucohydrolase, reversible | cellobiose + H2O <-> 2 beta D-glucose | cytosol | 3.2.1.21 | ECSF_RS10770 | -
GLCS1: glycogen synthase (ADPGlc) | ADP alpha-D-glucoside(2-) -> ADP + Glycogen + H+ | cytosol | 2.4.1.21 | ECSF_RS17320 | -
GLCP: glycogen phosphorylase | Glycogen + phosphate -> D-Glucose 1-phosphate | cytosol | - | ECSF_RS17260 or ECSF_RS17315 | -
MALT: Alpha-Glucosidase | H2O + Maltose -> 2 D-glucose | cytosol | 3.2.1.20 | ECSF_RS01895 | -
MALT6PH: maltose-6-phosphate hydrolase | H2O + Maltose 6-phosphate -> D-Glucose 6-phosphate + D-glucose | cytosol | 3.2.1.122 | - | -
TRE6PS: alpha,alpha-trehalose-phosphate synthase (UDP-forming) | D-Glucose 6-phosphate + UDPglucose -> H+ + alpha,alpha-Trehalose 6-phosphate + UDP | cytosol | 2.4.1.15 | ECSF_RS09305 | -
TRE6PH: trehalose-6-phosphate hydrolase | H2O + alpha,alpha-Trehalose 6-phosphate -> D-Glucose 6-phosphate + D-glucose | cytosol | 3.2.1.93 | ECSF_RS21960 | -
TRE6PP: trehalose-phosphatase | H2O + alpha,alpha-Trehalose 6-phosphate -> phosphate + Trehalose | cytosol | 3.1.3.12 | ECSF_RS09310 | -
TREH: Alpha, Alpha-Trehalase | H2O + Trehalose -> 2 D-glucose | cytosol | 3.2.1.28 | ECSF_RS06100 or ECSF_RS17815 | -
MALTATr: maltose O-acetyltransferase | Acetyl-CoA + Maltose <-> Acetyl-maltose + CoA | cytosol | 2.3.1.79 | ECSF_RS02175 | -
UDPGP: UDPglucose Pyrophosphohydrolase | H2O + UDPglucose -> D-Glucose 1-phosphate + 2 H+ + UMP | cytosol | 3.6.1.45, 3.6.1.8, 3.6.1.9 | ECSF_RS02280 | -

Genes: ECSF_RS17255, ECSF_RS10770, ECSF_RS17260, ECSF_RS17315, ECSF_RS17320, ECSF_RS01895, ECSF_RS02175, ECSF_RS06895, ECSF_RS21960, ECSF_RS09310, ECSF_RS09305, ECSF_RS06100, ECSF_RS17815, ECSF_RS02280